EMBL GEMs Lysinibacillus fusiformis RB 21: Murein Recycling
Organism: Lysinibacillus fusiformis RB 21
7 reactions and 7 genes.
The model file names no subsystems; reactions are grouped by the subsystem or pathway that their identifiers have in BiGG, VMH, KEGG or MetaCyc, so a group may be only a fragment of its pathway.

1. D-alanine-D-alanine dipeptidase (ALAALAD), EC 3.4.13.22
   D-Alanyl-D-alanine + H2O => 2 D-Alanine  (cytosol)
   Genes: WP_052323562.1

2. L-alanyl-gamma-L-glutamate peptidase (LALGP), EC 3.4.13.18
   L-alanine-L-glutamate + H2O => L-Alanine + L-Glutamate  (cytosol)
   Genes: HR49_RS09045 [WP_036126907_1]

3. Murein L,D-endopeptidase (murein3px3p) (periplasm) (MLDEP1pp)
   H2O + Two disacharide linked murein units, tripeptide crosslinked tripeptide (A2pm->A2pm) (middle of chain) => Two linked disacharide tripeptide murein units (uncrosslinked, middle of chain)  (periplasm)
   Genes: sppA [WP_036119566_1] or HR49_RS00220 [WP_036121868_1] or HR49_RS18230 [WP_036124055_1] or HR49_RS16835 [WP_036124517_1]

4. Murein lytic transglycosylase (murein3p3p) (periplasm) (MLTGY3pp)
   Two linked disacharide tripeptide murein units (uncrosslinked, middle of chain) => 2 N-Acetyl-D-glucosamine(anhydrous)N-Acetylmuramyl-tripeptide  (periplasm)
   Genes: WP_036127637.1

5. N-Acetyl-D-glucosamine(anhydrous)N-Acetylmuramyl-tripeptide amidase (periplasm) (AGM3PApp)
   N-Acetyl-D-glucosamine(anhydrous)N-Acetylmuramyl-tripeptide + H2O => L-alanine-D-glutamate-meso-2,6-diaminoheptanedioate + N-Acetyl-D-glucosamine(anhydrous)N-Acetylmuramic acid  (periplasm)

6. Murein lytic transglycosylase (murein4p4p) (periplasm) (MLTGY1pp)
   Two linked disacharide tetrapeptide murein units (uncrosslinked, middle of chain) => 2 N-Acetyl-D-glucosamine(anhydrous)N-Acetylmuramyl-tetrapeptide  (periplasm)
   Genes: WP_036127637.1

7. N-Acetyl-D-glucosamine(anhydrous)N-Acetylmuramyl-tetrapeptide amidase (periplasm) (AGM4PApp)
   N-Acetyl-D-glucosamine(anhydrous)N-Acetylmuramyl-tetrapeptide + H2O => L-alanine-D-glutamate-meso-2,6-diaminoheptanedioate-D-alanine + N-Acetyl-D-glucosamine(anhydrous)N-Acetylmuramic acid  (periplasm)